Benzoxazinoid biosynthesis in Brachyspira hyodysenteriae (strain ATCC 49526 / WA1)
Subsystem of Path2Models BMID000000140312, a genome-scale metabolic model of Brachyspira hyodysenteriae (strain ATCC 49526 / WA1). It holds 1 reaction and 1 gene.
The model assigns no subsystems; reactions are grouped by the KEGG pathway of their KEGG reaction, so a group may be only a fragment of its pathway. Arrows are two-way because the pipeline did not curate directions.

reaction | equation | compartment | EC | gene rule | PMID
(1S,2R)-1-C-(indol-3-yl)glycerol 3-phosphate D-glyceraldehyde-3-phosphate-lyase | indole + D-glyceraldehyde 3-phosphate <=> (1S,2R)-1-C-(indol-3-yl)glycerol 3-phosphate(2-) | intracellular | 4.1.2.8, 4.2.1.20 | MetaCyc_GJI7_770_MONOMER | -